One subsystem of SRR9220767.asm1 (Gibbons-Lab/2021_microbiome_course_data), a genome-scale metabolic model of an organism or community that the file does not name: 53 reactions and 20 genes.
The model file names no subsystems; reactions are grouped by the subsystem or pathway that their identifiers have in BiGG, VMH, KEGG or MetaCyc, so a group may be only a fragment of its pathway.

- 3-Methyl-2-oxobutanoate + H+ + Nicotinamide adenine dinucleotide - reduced <=> 2 hydroxy 3 methyl butanoate + Nicotinamide adenine dinucleotide in the cytosol. 2 hydroxy 3 methylbutanoate dehydrogenase, encoded by k141_34_122.
- (S)-3-Methyl-2-oxopentanoate + H+ + Nicotinamide adenine dinucleotide - reduced <=> 2 hydroxy 3 methyl pentanoate + Nicotinamide adenine dinucleotide in the cytosol. 2 hydroxy 3 methylpentanoate dehydrogenase, encoded by k141_34_122.
- 2 methylbutyraldehyde + H2O + Nicotinamide adenine dinucleotide <=> 2 methyl butanoic acid + 2 H+ + Nicotinamide adenine dinucleotide - reduced in the cytosol. 2 methylbutanal dehydrogenase acid forming, no gene assigned.
- (S)-2-Acetolactate + Thiamine diphosphate <=> Hydroxy ethyl Thiamin diphosphate + Pyruvate in the cytosol. Acetolactate synthase (EC 2.2.1.6), encoded by k141_36_47.
- O-Acetyl-L-serine + Reduced thioredoxin + Thiosulfate => Acetate + L-Cysteine + Sulfite + Oxidized thioredoxin + H+ in the cytosol. O3-Acetyl-L-serine acetate-lyase (adding hydrogen sulfide), encoded by k141_15_47.
- 2-Oxoglutarate + L-Cysteine => L-Glutamate + Mercaptopyruvate in the cytosol. Aspartate transaminase, encoded by k141_36_168.
- Ala L glu L + H2O <=> L-Alanine + L-Glutamate in the cytosol. Aminopeptidase, encoded by k141_5_90.
- Ala-Gln + H2O <=> L-Alanine + L-Glutamine in the cytosol. Aminopeptidase, encoded by k141_5_90.
- Ala L asp L + H2O <=> L-Alanine + L-Aspartate in the cytosol. Aminopeptidase, encoded by k141_5_90.
- H2O + H+ + Met L ala L C8H16N2O3S <=> L-Alanine + L-Methionine in the cytosol. Aminopeptidase, encoded by k141_5_90.
- Ala-L-Thr-L + H2O <=> L-Alanine + L-Threonine in the cytosol. Aminopeptidase, encoded by k141_5_90.
- L-alanylglycine + H2O <=> L-Alanine + Glycine in the cytosol. Aminopeptidase, encoded by k141_5_90.
- Ala-Leu + H2O <=> L-Alanine + L-Leucine in the cytosol. Aminopeptidase, encoded by k141_5_90.
- Ala-His + H2O <=> L-Alanine + L-Histidine in the cytosol. Aminopeptidase, encoded by k141_5_90.
- Gly-Leu + H2O <=> Glycine + L-Leucine + H+ in the cytosol. Gly-Leu aminopeptidase, encoded by k141_5_90.
- Gly asn L + H2O <=> L-Asparagine + Glycine in the cytosol. Aminopeptidase, encoded by k141_5_90.
- Gly asp L + H2O <=> L-Aspartate + Glycine in the cytosol. Aminopeptidase, encoded by k141_5_90.
- L-Arogenate + Oxaloacetate <=> L-Aspartate + Prephenate + H+ in the cytosol. L-Aspartate 2-oxoglutarate aminotransferase, no gene assigned.
- Gly-Gln + H2O <=> L-Glutamine + Glycine in the cytosol. Aminopeptidase, encoded by k141_5_90.
- 2 ATP + L-Glutamine + H2O + Bicarbonate => 2 ADP + Carbamoyl phosphate + L-Glutamate + 2 H+ + Phosphate in the cytosol. Carbamoyl-phosphate synthase (glutamine-hydrolysing), encoded by k141_15_87 and k141_15_88.
- Carbamoyl phosphate + Ornithine <=> L-Citrulline + H+ + Phosphate in the cytosol. Ornithine carbamoyltransferase, encoded by k141_25_153.
- Gly glu L + H2O <=> L-Glutamate + Glycine in the cytosol. Aminopeptidase, encoded by k141_5_90.
- N2-Acetyl-L-ornithine + L-Glutamate <=> N-Acetyl-L-glutamate + Ornithine in the cytosol. Ornithine transacetylase (EC 2.3.1.35), no gene assigned.
- Ornithine => Ammonium + L-Proline in the cytosol. Ornithine cyclodeaminase, encoded by k141_45_109.
- Gly-Met + H2O <=> Glycine + L-Methionine in the cytosol. Aminopeptidase, encoded by k141_5_90.
- Gly-Cys + H2O <=> L-Cysteine + Glycine + H+ in the cytosol. Gly-Cys aminopeptidase, encoded by k141_5_90.
- Gly-Phe + H2O <=> Glycine + L-Phenylalanine + H+ in the cytosol. Gly-Phe aminopeptidase, encoded by k141_5_90.
- Gly-Tyr + H2O <=> Glycine + L-Tyrosine + H+ in the cytosol. Gly-Try aminopeptidase, encoded by k141_5_90.
- Glyceraldehyde 3-phosphate + L-Glutamine + D-Ribulose 5-phosphate => L-Glutamate + 3 H2O + H+ + Phosphate + Pyridoxal 5'-phosphate in the cytosol. Pyridoxal-5-phosphate synthase, no gene assigned.
- H2O + L-Threonine O-3-phosphate <=> Phosphate + L-Threonine in the cytosol. Phospho-threonine phosphatase, encoded by k141_8_25.
- Gly pro L C7H12N2O3 + H2O => Glycine + H+ + L-Proline in the cytosol. Aminopeptidase, encoded by k141_5_90.
- H2O + Proline-histidine-glutamine tripeptide => L-Glutamate + L-Histidine + L-Proline in the cytosol. Aminopeptidase, encoded by k141_5_90.
- H2O + Lysine-glutamine-glycine tripeptide => L-Glutamate + Glycine + L-Lysine in the cytosol. Aminopeptidase, encoded by k141_5_90.
- Glycine-glycine-glutamine tripeptide + H2O => L-Glutamine + 2 Glycine in the cytosol. Aminopeptidase, encoded by k141_5_90.
- H2O + Serine-glutamine-glycine tripeptide => L-Glutamate + Glycine + L-Serine in the cytosol. Aminopeptidase, encoded by k141_5_90.
- 4-Phospho-L-aspartate + Nicotinamide adenine dinucleotide phosphate - reduced + H+ <=> L-Aspartate 4-semialdehyde + Nicotinamide adenine dinucleotide phosphate + Phosphate in the cytosol. Aspartate-semialdehyde dehydrogenase, encoded by k141_45_209.
- O-Acetyl-L-serine + L-Homocysteine => Acetate + L-Cystathionine + H+ in the cytosol. Cystathionine gamma-lyase, encoded by k141_45_222 and k141_45_223.
- D-Erythrose 4-phosphate + H2O + Phosphoenolpyruvate => 2-Dehydro-3-deoxy-D-arabino-heptonate 7-phosphate + Phosphate in the cytosol. 3-deoxy-D-arabino-heptulosonate 7-phosphate synthetase, encoded by k141_45_192.
- 2-Dehydro-3-deoxy-D-arabino-heptonate 7-phosphate => 3-Dehydroquinate + Phosphate in the cytosol. 3-dehydroquinate synthase, encoded by k141_45_191.
- 2-Methylbutanoyl-CoA + Phosphate => 2 methylbutanoyl p + Coenzyme A in the cytosol. 2 oxobutanoyl coa phosphotransacetylation, encoded by k141_41_34.
- 2 methylbutanoyl p + ADP => 2 methyl butanoic acid + ATP in the cytosol. 2 methylbutanoyl p acyl kinase, encoded by k141_53_3.
- Isovaleryl-CoA + Phosphate => Coenzyme A + Isovaleryl phosphate in the cytosol. Isovaleryl coa phosphotransacetylation, encoded by k141_41_34.
- ADP + Isovaleryl phosphate => 3 methylbutanoic acid + ATP in the cytosol. Isovaleryl p acyl kinase, encoded by k141_53_3.
- Isobutyryl-CoA + Phosphate => Coenzyme A + Isobutyryl phosphate in the cytosol. Isobutyryl phosphotransacetylase, encoded by k141_41_34.
- ADP + Isobutyryl phosphate => 2 methylpropanoic acid + ATP in the cytosol. Isobutyryl p acyl kinase, encoded by k141_53_3.
- 2 methylpropanoic acid [cytosol] + H+ [cytosol] <=> 2 methylpropanoic acid [extracellular space] + H+ [extracellular space]. 2 methylpropanoic acid transport H symport, no gene assigned.
- ATP + Shikimate => ADP + Shikimate 5-phosphate + H+ in the cytosol. Shikimate kinase, encoded by k141_45_187.
- Phosphoenolpyruvate + Shikimate 5-phosphate <=> 5-O-(1-Carboxyvinyl)-3-phosphoshikimate + Phosphate in the cytosol. 3-phosphoshikimate 1-carboxyvinyltransferase, encoded by k141_45_188.
- 5-O-(1-Carboxyvinyl)-3-phosphoshikimate => Chorismate + Phosphate in the cytosol. Chorismate synthase, encoded by k141_45_190.
- H2O + O-Phospho-L-homoserine => Phosphate + L-Threonine in the cytosol. Threonine synthase, no gene assigned.
- 3-Carboxy-2-hydroxy-4-methylpentanoate + Nicotinamide adenine dinucleotide => (2S)-2-isopropyl-3-oxosuccinate + H+ + Nicotinamide adenine dinucleotide - reduced in the cytosol. 3-isopropylmalate dehydrogenase, no gene assigned.
- (2S)-2-isopropyl-3-oxosuccinate + H+ => 4-Methyl-2-oxopentanoate + CO2 in the cytosol. (2S)-2-isopropyl-3-oxosuccinate decarboxylation (spontaneous), no gene assigned.
- H2O + 1-(5-Phosphoribosyl)-ATP => Diphosphate + 1-(5-Phosphoribosyl)-AMP + H+ in the cytosol. Phosphoribosyl-ATP pyrophosphatase, no gene assigned.

Subsystem: Amino Acid Metabolism